# Valine, leucine and isoleucine degradation - Limnohabitans sp. MORI2
KEGG pathway limm00280
Organism: Limnohabitans sp. MORI2 (Prokaryotes > Bacteria > Betaproteobacteria > Limnohabitans)
Genes are placed on KEGG's reference pathway by orthology. The organism may not use every step.
Only part of this genome's gene assignments is listed here.
Class: Metabolism > Amino acid metabolism

[Reactions]
* L-Leucine <=> 4-Methyl-2-oxopentanoate. L-Leucine + 2-Oxoglutarate <=> 4-Methyl-2-oxopentanoate + L-Glutamate (R01090, EC 2.6.1.42). Catalysed by branched-chain amino acid aminotransferase: ilvE (LMORI2_00690).
* 3-Methylbutanoyl-CoA => 3-Methylcrotonyl-CoA. 3-Methylbutanoyl-CoA + FAD <=> 3-Methylcrotonyl-CoA + FADH2 (R04095, EC 1.3.8.7). Catalysed by acyl-CoA dehydrogenase: LMORI2_11740.
* 3-Methylcrotonyl-CoA => 3-Methylglutaconyl-CoA. ATP + 3-Methylcrotonyl-CoA + HCO3- <=> ADP + Orthophosphate + 3-Methylglutaconyl-CoA (R04138, EC 6.4.1.4). Catalysed by 3-methylcrotonyl-CoA carboxylase alpha subunit: accA_2 (LMORI2_22410).
* Propanoyl-CoA => (S)-Methylmalonyl-CoA. ATP + Propanoyl-CoA + HCO3- <=> ADP + Orthophosphate + (S)-Methylmalonyl-CoA (R01859, EC 6.4.1.3). Catalysed by propionyl-CoA carboxylase beta subunit: LMORI2_15260.
* (R)-Methylmalonyl-CoA <=> Succinyl-CoA (R00833, EC 5.4.99.2). Catalysed by methylmalonyl-CoA mutase: mcmA (LMORI2_15280).
* (S)-2-Methylbutanoyl-CoA => 2-Methylbut-2-enoyl-CoA. (S)-2-Methylbutanoyl-CoA + Acceptor <=> 2-Methylbut-2-enoyl-CoA + Reduced acceptor (R03172, EC 1.3.8.1, 1.3.8.7). Catalysed by butyryl-CoA dehydrogenase: acads (LMORI2_22500); acyl-CoA dehydrogenase: LMORI2_11740.
* 2-Methylacetoacetyl-CoA => Propanoyl-CoA + Acetyl-CoA. Propanoyl-CoA + Acetyl-CoA <=> CoA + 2-Methylacetoacetyl-CoA (R00927, EC 2.3.1.16). Catalysed by acetyl-CoA acyltransferase: LMORI2_06420.
* Acetyl-CoA <=> Acetoacetyl-CoA. 2 Acetyl-CoA <=> CoA + Acetoacetyl-CoA (R00238, EC 2.3.1.16). Catalysed by acetyl-CoA acyltransferase: LMORI2_06420.
* 2-Methylpropanoyl-CoA => 2-Methylprop-2-enoyl-CoA. 2-Methylpropanoyl-CoA + Acceptor <=> 2-Methylprop-2-enoyl-CoA + Reduced acceptor (R02661, EC 1.3.8.1, 1.3.8.7). Catalysed by butyryl-CoA dehydrogenase: acads; acyl-CoA dehydrogenase: LMORI2_11740.
* (S)-3-Hydroxyisobutyrate <=> (S)-Methylmalonate semialdehyde. (S)-3-Hydroxyisobutyrate + NAD+ <=> (S)-Methylmalonate semialdehyde + NADH + H+ (R05066, EC 1.1.1.31). Catalysed by 3-hydroxyisobutyrate dehydrogenase: mmsB (LMORI2_15340).
* L-Valine <=> 3-Methyl-2-oxobutanoic acid. L-Valine + 2-Oxoglutarate <=> 3-Methyl-2-oxobutanoic acid + L-Glutamate (R01214, EC 2.6.1.42). Catalysed by branched-chain amino acid aminotransferase: ilvE.
* 2-Methyl-3-oxopropanoate => Propanoyl-CoA. 2-Methyl-3-oxopropanoate + CoA + NAD+ <=> Propanoyl-CoA + CO2 + NADH + H+ (R00922, EC 1.2.1.27). Catalysed by malonate-semialdehyde dehydrogenase (acetylating) / methylmalonate-semialdehyde dehydrogenase: mmsA-1 (LMORI2_01290).
* L-Isoleucine <=> (S)-3-Methyl-2-oxopentanoic acid. L-Isoleucine + 2-Oxoglutarate <=> (S)-3-Methyl-2-oxopentanoic acid + L-Glutamate (R02199, EC 2.6.1.42). Catalysed by branched-chain amino acid aminotransferase: ilvE.
